Cardiolipin Biosynthesis CL(18:4(6Z,9Z,12Z,15Z)/20:3(11Z,14Z,17Z)/18:4(6Z,9Z,12Z,15Z)/20:2(11Z,14Z)) (SMP0332661)

Organism: Mus musculus
Category: Metabolite Pathway / Metabolic

Summary:
Cardiolipin (CL) is an important component of the inner mitochondrial membrane where it constitutes about 20% of the total lipid composition. It is essential for the optimal function of numerous enzymes that are involved in mitochondrial energy metabolism (Wikipedia). Cardiolipin biosynthesis occurs mainly in the mitochondria, but there also exists an alternative synthesis route for CDP-diacylglycerol that takes place in the endoplasmic reticulum. This second route may supplement this pathway. All membrane-localized enzymes are coloured dark green in the image. First, dihydroxyacetone phosphate (or glycerone phosphate) from glycolysis is used by the cytosolic enzyme glycerol-3-phosphate dehydrogenase [NAD(+)] to synthesize sn-glycerol 3-phosphate. Second, the mitochondrial outer membrane enzyme glycerol-3-phosphate acyltransferase esterifies an acyl-group to the sn-1 position of sn-glycerol 3-phosphate to form 1-acyl-sn-glycerol 3-phosphate (lysophosphatidic acid or LPA). Third, the enzyme 1-acyl-sn-glycerol-3-phosphate acyltransferase converts LPA into phosphatidic acid (PA or 1,2-diacyl-sn-glycerol 3-phosphate) by esterifying an acyl-group to the sn-2 position of the glycerol backbone. PA is then transferred to the inner mitochondrial membrane to continue cardiolipin synthesis. Fourth, magnesium-dependent phosphatidate cytidylyltransferase catalyzes the conversion of PA into CDP-diacylglycerol. Fifth, CDP-diacylglycerol--glycerol-3-phosphate 3-phosphatidyltransferase synthesizes phosphatidylglycerophosphate (PGP). Sixth, phosphatidylglycerophosphatase and protein-tyrosine phosphatase dephosphorylates PGP to form phosphatidylglycerol (PG). Last, cardiolipin synthase catalyzes the synthesis of cardiolipin by transferring a phosphatidyl group from a second CDP-diacylglycerol to PG. It requires a divalent metal cation cofactor.

References:
PMID 3027100, PMID 3755721, PMID 3015943, PMID 1721057, PMID 16682971, PMID 16141072